N-glycan degradation in Cutibacterium acnes HL110PA1
Subsystem of AGORA2 Cutibacterium acnes HL110PA1, a genome-scale metabolic model of Cutibacterium acnes HL110PA1, version 2.01. It holds 7 reactions and 7 genes.

reaction | equation | compartment | EC | gene rule | PMID
Acylneuraminyl hydrolase | N-acetylneuraminate + GT1b ⇌ GQ1 + H2O | cytosol | - | HMPREF9575_RS02040 | -
Acylneuraminyl hydrolase | N-acetylneuraminate + D-galactosyl-N-acylsphingosine + H+ ⇌ N-Acetylneuraminyl-Galactosylceramide + H2O | cytosol | - | HMPREF9575_RS02040 | -
beta-D-mannoside mannohydrolase | beta-D-Mannoside + H2O ⇌ D-Mannose + ROH | cytosol | - | WP_002517802.1 or HMPREF9575_RS02235 | -
D-Glucoside glucohydrolase | D-Glucoside + H2O ⇌ D-glucose + ROH | cytosol | 3.2.1.20, 3.2.1.22 | WP_002517802.1 or HMPREF9575_RS02235 | -
beta-L-galactose-1-phosphate phosphohydrolase | D-galactopyranose 1-phosphate + H2O ⇌ L-Galactose + phosphate | cytosol | - | WP_032501647.1 | -
D-Fuconate hydro-lyase | D-Fuconate ⇌ 2-Dehydro-3-deoxy-D-fuconate + H2O | cytosol | - | WP_002518528.1 | -
D-Galactosyl-N-acetyl-D-galactosaminyl-(N-acetylneuraminyl)-D- galactosyl-D-glucosylceramide galactohydrolase | ganglioside GM1 + H2O ⇌ N-Acetyl-D-galactosaminyl-1,4-beta-N-acetylneuraminyl-2,3-alpha-D- galactosyl-1,4-beta-D-glucosylceramide + D-Galactose | cytosol | - | WP_002516535.1 or HMPREF9575_RS08060 | -

Genes: HMPREF9575_RS02040, WP_002517802.1, HMPREF9575_RS02235, WP_032501647.1, WP_002518528.1, WP_002516535.1, HMPREF9575_RS08060